Cofactor and Prosthetic Group Biosynthesis in Vibrio natriegens
Subsystem of Vibrio natriegens (jmcamza/biotech-strains-gems), a genome-scale metabolic model of Vibrio natriegens. It holds 167 reactions and 172 genes.
The model file names no subsystems; reactions are grouped by the subsystem or pathway that their identifiers have in BiGG, VMH, KEGG or MetaCyc, so a group may be only a fragment of its pathway.

- Chorismate + L-Glutamine => 4-amino-4-deoxychorismate + L-Glutamate in the cytosol. 4-amino-4-deoxychorismate synthase (EC 2.6.1.85), encoded by WP_014233193.1 and WP_065302573.1.
- 4-amino-4-deoxychorismate => 4-Aminobenzoate + H+ + Pyruvate in the cytosol. 4-aminobenzoate synthase (EC 4.1.3.38), encoded by WP_065297082.1 or WP_065299937.1.
- 4-Aminobenzoate + 6-hydroxymethyl-dihydropterin pyrophosphate => Dihydropteroate + Diphosphate in the cytosol. Dihydropteroate synthase (EC 2.5.1.15), encoded by WP_065302837.1.
- ATP + Dihydropteroate + L-Glutamate => ADP + 7,8-Dihydrofolate + H+ + Phosphate in the cytosol. Dihydrofolate synthase (EC 6.3.2.17), encoded by WP_065302713.1.
- 7,8-Dihydrofolate + H+ + NADPH <=> NADP+ + 5,6,7,8-Tetrahydrofolate in the cytosol. Dihydrofolate reductase (EC 1.5.1.3), encoded by WP_014230714.1.
- Glyceraldehyde 3-phosphate + H+ + Pyruvate => CO2 + 1-deoxy-D-xylulose 5-phosphate in the cytosol. 1-deoxy-D-xylulose 5-phosphate synthase (EC 2.2.1.7), encoded by WP_065302038.1.
- 1-deoxy-D-xylulose 5-phosphate + H+ + NADPH => 2-C-methyl-D-erythritol 4-phosphate + NADP+ in the cytosol. 1-deoxy-D-xylulose reductoisomerase (EC 1.1.1.267), encoded by WP_065302773.1.
- 2-C-methyl-D-erythritol 4-phosphate + CTP + H+ => 4-(cytidine 5'-diphospho)-2-C-methyl-D-erythritol + Diphosphate in the cytosol. 2-C-methyl-D-erythritol 4-phosphate cytidylyltransferase (EC 2.7.7.60), encoded by WP_014232983.1.
- 4-(cytidine 5'-diphospho)-2-C-methyl-D-erythritol + ATP => 2-phospho-4-(cytidine 5'-diphospho)-2-C-methyl-D-erythritol + ADP + H+ in the cytosol. 4-(cytidine 5'-diphospho)-2-C-methyl-D-erythritol kinase (EC 2.7.1.148), encoded by WP_065302053.1.
- 2-phospho-4-(cytidine 5'-diphospho)-2-C-methyl-D-erythritol => 2-C-methyl-D-erythritol 2,4-cyclodiphosphate + CMP in the cytosol. 2-C-methyl-D-erythritol 2,4-cyclodiphosphate synthase (EC 4.6.1.12), encoded by WP_014232982.1.
- 2-C-methyl-D-erythritol 2,4-cyclodiphosphate + NADH => 1-hydroxy-2-methyl-2-(E)-butenyl 4-diphosphate + H2O + NAD+ in the cytosol. 2C-methyl-D-erythritol 2,4 cyclodiphosphate dehydratase, encoded by WP_014230940.1 or WP_014233608.1.
- H+ + 1-hydroxy-2-methyl-2-(E)-butenyl 4-diphosphate + NADH => Dimethylallyl diphosphate + H2O + NAD+ in the cytosol. 1-hydroxy-2-methyl-2-(E)-butenyl 4-diphosphate reductase (dmpp) (EC 1.17.1.2), encoded by WP_020335931.1 or WP_065302631.1.
- Dimethylallyl diphosphate + Isopentenyl diphosphate => Geranyl diphosphate + Diphosphate in the cytosol. Dimethylallyltranstransferase (EC 2.5.1.1), encoded by WP_065302039.1.
- Geranyl diphosphate + Isopentenyl diphosphate => Farnesyl diphosphate + Diphosphate in the cytosol. Geranyltranstransferase (EC 2.5.1.10), encoded by WP_065302039.1.
- Farnesyl diphosphate + H2O + Protoheme => Heme O + Diphosphate in the cytosol. Heme O synthase (EC 2.5.1.-), encoded by WP_065303702.1 or WP_065303849.1.
- Farnesyl diphosphate + 5 Isopentenyl diphosphate => All-trans-Octaprenyl diphosphate + 5 Diphosphate in the cytosol. Octaprenyl pyrophosphate synthase (EC 2.5.1.90), encoded by WP_014230710.1.
- 1,4-Dihydroxy-2-naphthoate + All-trans-Octaprenyl diphosphate => 2-Demethylmenaquinone 8 + CO2 + H+ + Diphosphate in the cytosol. 1,4-dihydroxy-2-naphthoate octaprenyltransferase, encoded by WP_014230656.1.
- 2-Demethylmenaquinone 8 + S-Adenosyl-L-methionine => S-Adenosyl-L-homocysteine + H+ + Menaquinone 8 in the cytosol. S-adenosylmethione:2-demethylmenaquinone methyltransferase, encoded by WP_014230655.1 or WP_014235069.1 or WP_065296104.1.
- L-Aspartate + Menaquinone 8 => H+ + Iminoaspartate + Menaquinol 8 in the cytosol. L-aspartate oxidase, encoded by WP_014233002.1.
- Dihydroxyacetone phosphate + Iminoaspartate => 2 H2O + Phosphate + Quinolinate in the cytosol. Quinolinate synthase (EC 2.5.1.72), encoded by WP_020332896.1.
- 2 H+ + 5-Phospho-alpha-D-ribose 1-diphosphate + Quinolinate => CO2 + Nicotinate D-ribonucleotide + Diphosphate in the cytosol. Nicotinate-nucleotide diphosphorylase (carboxylating) (EC 2.4.2.19), encoded by WP_065302863.1.
- 1,4-Dihydroxy-2-naphthoate + H+ + All-trans-Octaprenyl diphosphate => 2-Demethylmenaquinol 8 + CO2 + Diphosphate in the cytosol. 1,4-dihydroxy-2-naphthoate octaprenyltransferase (EC 2.5.1.74), encoded by WP_014230656.1.
- 2-Demethylmenaquinol 8 + S-Adenosyl-L-methionine => S-Adenosyl-L-homocysteine + H+ + Menaquinol 8 in the cytosol. S-adenosylmethione:2-demthylmenaquinole methyltransferase (menaquinone 8) (EC 2.1.1.163), encoded by WP_065296104.1.
- 4-Hydroxybenzoate + All-trans-Octaprenyl diphosphate => 3-Octaprenyl-4-hydroxybenzoate + Diphosphate in the cytosol. Hydroxybenzoate octaprenyltransferase (EC 2.5.1.39), encoded by WP_065297520.1.
- 3-Octaprenyl-4-hydroxybenzoate + H+ => 2-Octaprenylphenol + CO2 in the cytosol. Octaprenyl-hydroxybenzoate decarboxylase (EC 4.1.1.98), encoded by WP_065303016.1.
- 2-Octaprenylphenol + 0.5 O2 => 2-Octaprenyl-6-hydroxyphenol in the cytosol. 2-Octaprenylphenol hydroxylase, encoded by WP_065296106.1.
- Farnesyl diphosphate + 8 Isopentenyl diphosphate => 8 Diphosphate + Undecaprenyl diphosphate in the cytosol. Undecaprenyl diphosphate synthase (EC 2.5.1, 2.5.1.31, 2.5.1.), encoded by WP_014232761.1.
- Isopentenyl diphosphate <=> Dimethylallyl diphosphate in the cytosol. Isopentenyl-diphosphate D-isomerase (EC 5.3.3.2), encoded by WP_065297896.1.
- H+ + 1-hydroxy-2-methyl-2-(E)-butenyl 4-diphosphate + NADH => H2O + Isopentenyl diphosphate + NAD+ in the cytosol. 1-hydroxy-2-methyl-2-(E)-butenyl 4-diphosphate reductase (ipdp) (EC 1.17.1.2), encoded by WP_020335931.1 or WP_065302631.1.
- 2-C-methyl-D-erythritol 2,4-cyclodiphosphate + 2 Flavodoxin reduced + H+ => 2 Flavodoxin semi oxidized + 1-hydroxy-2-methyl-2-(E)-butenyl 4-diphosphate + H2O in the cytosol. 2C-methyl-D-erythritol 2,4 cyclodiphosphate dehydratase, encoded by (WP_014230940.1 and WP_014231139.1) or (WP_014230940.1 and WP_065301973.1).
- 1-deoxy-D-xylulose 5-phosphate + NAD+ + O-Phospho-4-hydroxy-L-threonine => CO2 + H+ + 2 H2O + NADH + Pyridoxine 5'-phosphate + Phosphate in the cytosol. Pyridoxine 5'-phosphate synthase, encoded by WP_014232992.1 and WP_065299089.1.
- O2 + Pyridoxine 5'-phosphate => Hydrogen peroxide + Pyridoxal 5'-phosphate in the cytosol. Pyridoxine 5'-phosphate oxidase (EC 1.4.3.5), encoded by WP_014235106.1 or WP_065303370.1.
- D-Alanine + Pyridoxal 5'-phosphate => Pyridoxamine 5'-phosphate + Pyruvate in the cytosol. D-alanine transaminase, encoded by WP_014231041.1 or WP_065303555.1 or (WP_014231041.1 and WP_065303555.1).
- H2O + O2 + Pyridoxamine 5'-phosphate => Hydrogen peroxide + Ammonium + Pyridoxal 5'-phosphate in the cytosol. Pyridoxamine 5'-phosphate oxidase (EC 1.4.3.5), encoded by WP_014235106.1 or WP_065303370.1.
- L-Alanine + Pyridoxal 5'-phosphate => Pyridoxamine 5'-phosphate + Pyruvate in the cytosol. Alanine transaminase, encoded by WP_014231041.1 or WP_065303555.1 or (WP_014231041.1 and WP_065303555.1).
- H2O + Pyridoxal 5'-phosphate => Phosphate + Pyridoxal in the cytosol. Pyridoxal 5-phosphate phosphatase (EC 3.1.3.74), encoded by WP_065296869.1 or WP_065297529.1 or WP_065303992.1.
- ATP + Pyridoxal => ADP + H+ + Pyridoxal 5'-phosphate in the cytosol. Pyridoxal kinase (EC 2.7.1.35), encoded by WP_065303992.1.
- H2O + Pyridoxine 5'-phosphate => Phosphate + Pyridoxine in the cytosol. Pyridoxine 5-phosphate phosphatase (EC 3.1.3.74), encoded by WP_065303992.1.
- ATP + Pyridoxine => ADP + H+ + Pyridoxine 5'-phosphate in the cytosol. Pyridoxine kinase (EC 2.7.1.35), encoded by WP_065303992.1.
- ATP + L-Cysteine + 1-deoxy-D-xylulose 5-phosphate + L-Tyrosine => 4-Methyl-5-(2-phosphoethyl)-thiazole + L-Alanine + AMP + CO2 + H+ + H2O + Diphosphate + 4-Hydroxy-benzyl alcohol in the cytosol. Thiazole phosphate synthesis, encoded by WP_020333701.1 or (WP_014232806.1 and WP_024372573.1 and WP_065302040.1 and WP_065303029.1 and WP_065303115.1) or (WP_014230929.1 and WP_024372573.1 and WP_065302040.1 and WP_065303029.1 and WP_065303030.1 and WP_065303115.1).
- 2-Methyl-4-amino-5-hydroxymethylpyrimidine diphosphate + 4-Methyl-5-(2-phosphoethyl)-thiazole + H+ => Diphosphate + Thiamin monophosphate in the cytosol. Thiamine-phosphate diphosphorylase (EC 2.5.1.3), encoded by WP_020335114.1 or WP_065303031.1 or WP_065303216.1.
- ATP + Thiamin monophosphate => ADP + Thiamine diphosphate in the cytosol. Thiamine-phosphate kinase (EC 2.7.4.16), encoded by WP_020333701.1 or WP_065302040.1.
- 2-Oxoglutarate + H+ + Thiamine diphosphate => CO2 + Succinate semialdehyde-thiamin diphosphate anion in the cytosol. 2-oxoglutarate decarboxylase (EC 4.1.1.71), encoded by WP_065302119.1.
- Isochorismate + Succinate semialdehyde-thiamin diphosphate anion => 2-Succinyl-6-hydroxy-2,4-cyclohexadiene-1-carboxylate + Pyruvate + Thiamine diphosphate in the cytosol. 2-succinyl-6-hydroxy-2,4-cyclohexadiene 1-carboxylate synthase, encoded by WP_065302119.1.
- 2-Succinyl-6-hydroxy-2,4-cyclohexadiene-1-carboxylate => H2O + O-Succinylbenzoate in the cytosol. O-succinylbenzoate-CoA synthase (EC 4.2.1.113), encoded by WP_020336155.1.
- ATP + CoA + O-Succinylbenzoate => AMP + Diphosphate + O-Succinylbenzoyl-CoA in the cytosol. O-succinylbenzoate-CoA ligase (EC 6.2.1.26), encoded by WP_065302121.1.
- H+ + O-Succinylbenzoyl-CoA => 1,4-dihydroxy-2-napthoyl-CoA + H2O in the cytosol. 1,4-dihydroxy-2-napthoyl-CoA synthase, encoded by WP_014231234.1.
- 1,4-dihydroxy-2-napthoyl-CoA + H2O => CoA + 1,4-Dihydroxy-2-naphthoate + H+ in the cytosol. 1,4-dihydroxy-2-napthoyl-CoA thioesterase, encoded by WP_014231359.1.
- O-Succinylbenzoyl-CoA => CoA + 1,4-Dihydroxy-2-naphthoate in the cytosol. Naphthoate synthase (EC 4.1.3.36), encoded by WP_014231234.1 or WP_014233705.1.
- ATP + Dehydroglycine + 1-deoxy-D-xylulose 5-phosphate + H+ + IscS with bound sulfur + NADPH => 4-Methyl-5-(2-phosphoethyl)-thiazole + AMP + CO2 + 2 H2O + IscS sulfur acceptor protein + NADP+ + Diphosphate in the cytosol. Thiazole phosphate synthesis, encoded by WP_014230929.1 and WP_065302040.1 and WP_065303029.1 and WP_065303030.1 and WP_065303115.1.
- L-Cysteine + IscS sulfur acceptor protein => L-Alanine + IscS with bound sulfur in the cytosol. ISC Cysteine desulfuration, encoded by WP_014230929.1 or WP_014234012.1.
- [2Fe-1S] desulfurated iron-sulfur cluster + IscS with bound sulfur + IscU scaffold protein => 4 H+ + IscS sulfur acceptor protein + IscU with bound [2Fe-2S] cluster in the cytosol. ISC [2Fe-2S] regeneration, encoded by (WP_014230929.1 and WP_014230930.1) or (WP_014234012.1 and WP_065303477.1).
- FADH2 + 2 Fe2+ + 2 IscS with bound sulfur + IscU with bound [2Fe-2S] cluster => FAD + 6 H+ + 2 IscS sulfur acceptor protein + IscU with two bound [2Fe-2S] clusters in the cytosol. ISC [2Fe-2S] Synthesis II, encoded by (WP_014234012.1 and WP_065303477.1) or (WP_014230929.1 and WP_014230930.1 and WP_065303013.1).
- FADH2 + 2 H+ + IscU with two bound [2Fe-2S] clusters => FAD + IscU with bound [4Fe-4S] cluster in the cytosol. ISC [4Fe-4S] Reduction, encoded by WP_014230930.1 or (WP_014234012.1 and WP_065303477.1).
- 4 H+ + IscU with bound [4Fe-4S] cluster => [4Fe-4S] iron-sulfur cluster + IscU scaffold protein in the cytosol. ISC [4Fe-4S] Transfer, encoded by (WP_014230930.1 and WP_014230931.1) or (WP_014234012.1 and WP_065303477.1).
- [4Fe-4S] iron-sulfur cluster + 2 S-Adenosyl-L-methionine + H+ + NAD+ + Octanoate (protein bound) => [2Fe-2S] iron-sulfur cluster + 2 5'-Deoxyadenosine + 2 Fe2+ + Lipoate (protein bound) + 2 L-Methionine + NADH in the cytosol. Lipoate synthase, encoded by WP_014231042.1.
- [2Fe-2S] iron-sulfur cluster + S-Adenosyl-L-methionine + Dethiobiotin => [2Fe-1S] desulfurated iron-sulfur cluster + Biotin + 5'-Deoxyadenosine + H+ + L-Methionine in the cytosol. Biotin synthase, encoded by WP_014231463.1.
- Dethiobiotin + 2 Sulfur <=> Biotin + Hydrogen sulfide in the cytosol. Biotin synthase (EC 2.8.1.6), no gene assigned.
- 5'-Deoxyadenosine + H2O => 5'-deoxyribose + Adenine in the cytosol. 5'-deoxyadenosine nuclosidase, encoded by WP_014230819.1.
- Fe2+ + Protoporphyrin => 2 H+ + Protoheme in the cytosol. Ferrochelatase (EC 4.99.1.1), encoded by WP_065302080.1.
- Fe2+ + Sirohydrochlorin => 3 H+ + Siroheme in the cytosol. Sirohydrochlorin ferrochelatase (EC 4.99.1.4), encoded by WP_014230680.1 or WP_065303567.1.
- 4 H+ + IscU with bound [2Fe-2S] cluster => [2Fe-2S] iron-sulfur cluster + IscU scaffold protein in the cytosol. ISC [2Fe-2S] Transfer, encoded by (WP_014230930.1 and WP_014230931.1) or (WP_014234012.1 and WP_065303477.1).
- IscS with bound sulfur + MoaD Protein with bound AMP + NADH => AMP + IscS sulfur acceptor protein + MoaD Protein with thiocarboxylate + NAD+ in the cytosol. MoaD sulfuration (nadh, assumed), encoded by WP_014230929.1 and WP_020335669.1.
- Cyclic pyranopterin monophosphate + Cu2+ + 2 MoaD Protein with thiocarboxylate => 5 H+ + 2 MoaD Protein with carboxylate + Molybdopterin in the cytosol. Molybdopterin synthase, encoded by WP_020335667.1 and WP_020335669.1.
- ATP + H+ + MoaD Protein with carboxylate => MoaD Protein with bound AMP + Diphosphate in the cytosol. Molybdopterin synthase sulfurylase, encoded by WP_065302797.1 or WP_065303365.1.
- ATP + H+ + Molybdopterin => Adenylated molybdopterin + Diphosphate in the cytosol. Molybdopterin adenylyltransferase (EC 2.7.7.75), encoded by WP_014232531.1.
- Molybdenum cofactor + Adenylated molybdopterin => AMP + Bis-molybdenum cofactor + Cu2+ in the cytosol. Bis-molybdenum cofactor synthase, encoded by WP_065303366.1.
- Bis-molybdenum cofactor + GTP + H+ => Bis-molybdopterin mono-guanine dinucleotide + Diphosphate in the cytosol. Bis-molybdopterin guanine dinucleotide synthase (single GDP), encoded by WP_065296822.1 or WP_065302507.1.
- Bis-molybdopterin mono-guanine dinucleotide + GTP + H+ => Bis-molybdopterin guanine dinucleotide + Diphosphate in the cytosol. Bis-molybdopterin guanine dinucleotide synthase, encoded by WP_065296822.1 or WP_065302507.1.
- 2 H+ + Molybdate + Adenylated molybdopterin => AMP + Cu2+ + H2O + Molybdenum cofactor in the cytosol. Molybdenum cofactor synthase, encoded by WP_065303366.1.
- ATP + L-Cysteine + L-Glutamate => ADP + Gamma-L-Glutamyl-L-cysteine + H+ + Phosphate in the cytosol. Gamma-glutamylcysteine synthetase (EC 6.3.2.2), encoded by WP_065300190.1.
- ATP + Gamma-L-Glutamyl-L-cysteine + Glycine => ADP + Reduced glutathione + H+ + Phosphate in the cytosol. Glutathione synthetase (EC 6.3.2.3), encoded by WP_065302894.1.
- Formaldehyde + Reduced glutathione <=> Hydroxymethylglutathione in the cytosol. Formaldehyde glutathione ligase (spontaneous) (EC 4.4.1.22), spontaneous (no gene).
- Hydroxymethylglutathione + NAD+ <=> S-Formylglutathione + H+ + NADH in the cytosol. Formaldehyde dehydrogenase (EC 1.1.1, 1.1.1.284), encoded by WP_020335086.1.
- S-Formylglutathione + H2O => Formate + Reduced glutathione + H+ in the cytosol. S-Formylglutathione hydralase (EC 3.1.2.12), encoded by WP_065300639.1.
- Oxidized glutathione + H+ + NADPH <=> 2 Reduced glutathione + NADP+ in the cytosol. Glutathione oxidoreductase (EC 1.8.1.7), encoded by WP_020336250.1.
- ATP + L-Glutamate + TRNA (Glu) => AMP + L-Glutamyl-tRNA(Glu) + Diphosphate in the cytosol. Glutamyl-tRNA synthetase (EC 6.1.1.24), encoded by WP_065302061.1 or WP_065302858.1.
- L-Glutamyl-tRNA(Glu) + H+ + NADPH => L-Glutamate 1-semialdehyde + NADP+ + TRNA (Glu) in the cytosol. Glutamyl-tRNA reductase (EC 1.2.1.70), encoded by WP_020333322.1.
- L-Glutamate 1-semialdehyde <=> 5-Amino-4-oxopentanoate in the cytosol. Glutamate-1-semialdehyde aminotransferase (EC 5.4.3.8), encoded by WP_014232904.1.
- 2 5-Amino-4-oxopentanoate => H+ + 2 H2O + Porphobilinogen in the cytosol. Porphobilinogen synthase (EC 4.2.1.24), encoded by WP_031779279.1.
- H2O + 4 Porphobilinogen => Hydroxymethylbilane + 4 Ammonium in the cytosol. Hydroxymethylbilane synthase (EC 4.3.1.8), encoded by WP_065303014.1.
- Hydroxymethylbilane => H2O + Uroporphyrinogen III in the cytosol. Uroporphyrinogen-III synthase (EC 4.2.1.75), encoded by WP_014233341.1.
- 2 S-Adenosyl-L-methionine + Uroporphyrinogen III => 2 S-Adenosyl-L-homocysteine + Dihydrosirohydrochlorin + H+ in the cytosol. Uroporphyrinogen methyltransferase (EC 2.1.1.107), encoded by WP_014230680.1 or WP_014233342.1 or WP_065303567.1.
- Dihydrosirohydrochlorin + NAD+ => H+ + NADH + Sirohydrochlorin in the cytosol. Sirohydrochlorin dehydrogenase (NAD) (EC 1.3.1.76), encoded by WP_014230680.1 or WP_065303567.1.
- 4 H+ + Uroporphyrinogen III => 4 CO2 + Coproporphyrinogen III in the cytosol. Uroporphyrinogen decarboxylase (uroporphyrinogen III) (EC 4.1.1.37), encoded by WP_020334704.1.
- Coproporphyrinogen III + 2 H+ + O2 => 2 CO2 + 2 H2O + Protoporphyrinogen IX in the cytosol. Coproporphyrinogen oxidase (O2 required) (EC 1.3.3.3), encoded by WP_020333539.1.
- 1.5 O2 + Protoporphyrinogen IX => 3 H2O + Protoporphyrin in the cytosol. Protoporphyrinogen oxidase (aerobic) (EC 1.3.3.4), encoded by WP_065301793.1 or WP_065302054.1.
- 3 Fumarate + Protoporphyrinogen IX => Protoporphyrin + 3 Succinate in the cytosol. Protoporphyrinogen oxidase (anaerobic) (EC 1.3.3.4), encoded by WP_065301793.1.
- 2 S-Adenosyl-L-methionine + Coproporphyrinogen III => 2 CO2 + 2 5'-Deoxyadenosine + 2 L-Methionine + Protoporphyrinogen IX in the cytosol. Oxygen Independent coproporphyrinogen-III oxidase (EC 1.3.99.22), encoded by WP_065301824.1 or WP_065303111.1.
- L-Glutamate + 2-Oxo-3-hydroxy-4-phosphobutanoate <=> 2-Oxoglutarate + O-Phospho-4-hydroxy-L-threonine in the cytosol. O-Phospho-4-hydroxy-L-threonine:2-oxoglutarate aminotransferase (EC 2.6.1.52), encoded by WP_065302230.1.
- 2-Oxoglutarate + H+ + Isochorismate => 2-succinyl-5-enolpyruvyl-6-hydroxy-3-cyclohexene-1-carboxylate + CO2 in the cytosol. 2-succinyl-5-enolpyruvyl-6-hydroxy-3-cyclohexene-1-carboxylate synthase (EC 2.2.1.9), encoded by WP_065302119.1.
- 2-succinyl-5-enolpyruvyl-6-hydroxy-3-cyclohexene-1-carboxylate => 2-Succinyl-6-hydroxy-2,4-cyclohexadiene-1-carboxylate + Pyruvate in the cytosol. 2-succinyl-6-hydroxy-2,4-cyclohexadiene 1-carboxylate synthase (EC 4.2.99.20), encoded by WP_065302120.1.
- H2O + O-Phospho-4-hydroxy-L-threonine => 4-Hydroxy-L-threonine + Phosphate in the cytosol. 4-Hydroxy-L-threonine synthase (EC 4.2.3.1), encoded by WP_065301969.1.
- 4-Hydroxy-L-threonine + ATP => ADP + H+ + O-Phospho-4-hydroxy-L-threonine in the cytosol. 4-Hydroxy-L-threonine kinase (EC 2.7.1), encoded by WP_014230833.1.
- 5-amino-1-(5-phospho-D-ribosyl)imidazole + H2O => 4-Amino-2-methyl-5-phosphomethylpyrimidine + 2 Formate + 4 H+ in the cytosol. 4-amino-2-methyl-5-phosphomethylpyrimidine synthetase, encoded by WP_020333407.1.
- 4-Amino-2-methyl-5-phosphomethylpyrimidine + ATP => 2-Methyl-4-amino-5-hydroxymethylpyrimidine diphosphate + ADP in the cytosol. Phosphomethylpyrimidine kinase (EC 2.7.4.7), encoded by WP_020335114.1.
- 2-Methyl-4-amino-5-hydroxymethylpyrimidine diphosphate + H2O => 4-Amino-2-methyl-5-phosphomethylpyrimidine + H+ + Phosphate in the cytosol. 2-Methyl-4-amino-5-hydroxymethylpyrimidine diphosphatase, encoded by WP_065296869.1.
- 5-amino-1-(5-phospho-D-ribosyl)imidazole + H2O + NAD+ => 4-Amino-2-methyl-5-phosphomethylpyrimidine + 2 Formate + 3 H+ + NADH in the cytosol. 4-amino-2-methyl-5-phosphomethylpyrimidine synthetase, encoded by WP_020333407.1.
- L-Aspartate + H+ => Beta-Alanine + CO2 in the cytosol. Aspartate 1-decarboxylase (EC 4.1.1.15), encoded by WP_065296693.1.
- Beta-Alanine + ATP + (R)-Pantoate => AMP + H+ + (R)-Pantothenate + Diphosphate in the cytosol. Pantothenate synthase (EC 6.3.2.1), encoded by WP_065302859.1.
- ATP + (R)-Pantothenate => D-4'-Phosphopantothenate + ADP + H+ in the cytosol. Pantothenate kinase (EC 2.7.1.33), encoded by WP_065297508.1.
- D-4'-Phosphopantothenate + CTP + L-Cysteine => N-((R)-4-Phosphopantothenoyl)-L-cysteine + CMP + H+ + Diphosphate in the cytosol. Phosphopantothenate-cysteine ligase (EC 6.3.2.5), encoded by WP_065301838.1.
- N-((R)-4-Phosphopantothenoyl)-L-cysteine + H+ => CO2 + Pantetheine 4'-phosphate in the cytosol. Phosphopantothenoylcysteine decarboxylase (EC 4.1.1.36), encoded by WP_065301838.1.
- ATP + H+ + Pantetheine 4'-phosphate => Dephospho-CoA + Diphosphate in the cytosol. Pantetheine-phosphate adenylyltransferase (EC 2.7.7.3), encoded by WP_065301843.1.
- ATP + Dephospho-CoA => ADP + CoA + H+ in the cytosol. Dephospho-CoA kinase (EC 2.7.1.24), encoded by WP_065302868.1.
- L-Aspartate + Ubiquinone-8 => H+ + Iminoaspartate + Ubiquinol-8 in the cytosol. L-aspartate oxidase, encoded by WP_014233002.1.
- L-Aspartate + Fumarate => H+ + Iminoaspartate + Succinate in the cytosol. L-aspartate oxidase (EC 1.5.99), encoded by WP_014233002.1.
- L-Aspartate + O2 => H+ + Hydrogen peroxide + Iminoaspartate in the cytosol. L-aspartate oxidase (EC 1.4.3.16), encoded by WP_014233002.1.
- L-Cysteine + Dethiobiotin => L-Alanine + Biotin + 2 H+ in the cytosol. Biotin synthase (ala-L producing), encoded by WP_014231463.1.
- S-Adenosyl-L-methionine + Dethiobiotin + Sulfur => Biotin + 5'-Deoxyadenosine + H+ + L-Methionine in the cytosol. Biotin synthase (EC 2.8.1.6), encoded by WP_014231463.1.
- ATP + Cobinamide + H+ <=> Adenosyl cobinamide + Inorganic triphosphate in the cytosol. Cobinamide adenyltransferase (EC 2.5.1.17), encoded by WP_014232502.1.
- ATP + Cob(I)alamin + H+ <=> Adenosylcobalamin + Inorganic triphosphate in the cytosol. Cob(I)alamin adenosyltransferase (EC 2.5.1.17), encoded by WP_014232502.1.
- ATP + Cobinamide + H2O => Adenosyl cobinamide + Phosphate + Diphosphate in the cytosol. Cobinamide adenyltransferase, encoded by WP_014232502.1.
- ATP + Cob(I)alamin + H2O => Adenosylcobalamin + Phosphate + Diphosphate in the cytosol. Cob(I)alamin adenosyltransferase (EC 2.5.1.17), encoded by WP_014232502.1.
- Chorismate => 4-Hydroxybenzoate + Pyruvate in the cytosol. Chorismate pyruvate lyase (EC 4.1.3.40), encoded by WP_020334038.1.
- GTP + H2O => Cyclic pyranopterin monophosphate + Diphosphate in the cytosol. Cyclic pyranopterin monophosphate synthase (EC 4.1.99.18), encoded by WP_014232530.1 and WP_065303095.1.
- D-Ribulose 5-phosphate => 3,4-dihydroxy-2-butanone 4-phosphate + Formate + H+ in the cytosol. 3,4-Dihydroxy-2-butanone-4-phosphate synthase (EC 4.1.99.12), encoded by WP_014231011.1 or WP_014233750.1 or WP_020335545.1.
- 4-(1-D-Ribitylamino)-5-aminouracil + 3,4-dihydroxy-2-butanone 4-phosphate => 6,7-Dimethyl-8-(1-D-ribityl)lumazine + 2 H2O + Phosphate in the cytosol. Riboflavin synthase (EC 2.5.1.78), encoded by WP_014231012.1 or WP_065296816.1.
- 2 6,7-Dimethyl-8-(1-D-ribityl)lumazine => 4-(1-D-Ribitylamino)-5-aminouracil + Riboflavin in the cytosol. Riboflavin synthase (EC 2.5.1.9), encoded by WP_014231012.1 or WP_020333699.1.
- H+ + NADPH + Riboflavin => NADP+ + Reduced riboflavin in the cytosol. Flavin reductase (EC 1.5.1.41), encoded by WP_014233344.1 or (WP_014233128.1 and WP_014233129.1).
- H+ + NADH + Riboflavin => NAD+ + Reduced riboflavin in the cytosol. Flavin reductase (NAD) (EC 1.5.1.41), encoded by WP_014233344.1.
- ATP + Riboflavin => ADP + FMN + H+ in the cytosol. Riboflavin kinase (EC 2.7.1.26), encoded by WP_014230866.1 or WP_065303786.1.
- ATP + FMN + H+ => FAD + Diphosphate in the cytosol. FMN adenylyltransferase (EC 2.7.7.2), encoded by WP_014230866.1.
- FMN + H+ + NADH => Reduced FMN + NAD+ in the cytosol. FMN reductase (EC 1.5.1.42), encoded by WP_014233344.1 or WP_014233684.1 or WP_065303373.1.
- FMN + H+ + NADPH => Reduced FMN + NADP+ in the cytosol. FMN reductase (EC 1.5.1.39), encoded by WP_014233344.1 or WP_014233684.1 or (WP_014233128.1 and WP_014233129.1).
- D-Erythrose 4-phosphate + H2O + NAD+ <=> 4-Phospho-D-erythronate + 2 H+ + NADH in the cytosol. Erythrose 4-phosphate dehydrogenase (EC 1.2.1.72), encoded by WP_014232584.1 or WP_014233020.1 or WP_065303006.1.
- 4-Phospho-D-erythronate + NAD+ <=> H+ + NADH + 2-Oxo-3-hydroxy-4-phosphobutanoate in the cytosol. Erythronate 4-phosphate (4per) dehydrogenase (EC 1.1.1.290), encoded by WP_065302716.1.
- FAD + H+ + NADH => FADH2 + NAD+ in the cytosol. FAD reductase (EC 1.5.1.45), encoded by WP_014233344.1.
- FAD + H+ + NADPH => FADH2 + NADP+ in the cytosol. FAD reductase (EC 1.5.1.45), encoded by WP_014233128.1 and WP_014233129.1.
- FADH2 + 2 Fe3+ => FAD + 2 Fe2+ + 2 H+ in the cytosol. Fe(III) reduction, encoded by WP_014233344.1.
- ATP + GDP => AMP + H+ + Guanosine 3',5'-bis(diphosphate) in the cytosol. GDP diphosphokinase (EC 2.7.6.5), encoded by WP_014230559.1 or WP_014232988.1.
- H2O + Guanosine 3',5'-bis(diphosphate) => GDP + Diphosphate in the cytosol. Guanosine-3',5'-bis(diphosphate) 3'-diphosphatase (EC 3.1.7.2), encoded by WP_014230559.1.
- Reduced glutathione + H2O => Cys-Gly + L-Glutamate in the periplasm. Glutathione hydralase (periplasmic) (EC 3.4.19, 3.4.19.13), encoded by WP_065302552.1.
- GTP + H2O => 2-Amino-4-hydroxy-6-(erythro-1,2,3-trihydroxypropyl)dihydropteridine triphosphate + Formate + H+ in the cytosol. GTP cyclohydrolase I (EC 3.5.4.16), encoded by WP_014233818.1.
- 2-Amino-4-hydroxy-6-(erythro-1,2,3-trihydroxypropyl)dihydropteridine triphosphate + H2O => Dihydroneopterin monophosphate + H+ + Diphosphate in the cytosol. Dihydroneopterin triphosphate pyrophosphatase (EC 3.6.1.67), encoded by WP_005381953.1 or WP_014230810.1 or WP_014233353.1 or WP_065302495.1.
- Dihydroneopterin monophosphate + H2O => Dihydroneopterin + Phosphate in the cytosol. Dihydroneopterin monophosphate dephosphorylase (EC 3.6.1.-), encoded by WP_005381953.1 or WP_014233353.1 or WP_065302495.1 or WP_065303806.1.
- Dihydroneopterin <=> 6-hydroxymethyl dihydropterin + Glycolaldehyde in the cytosol. Dihydroneopterin aldolase reversible (EC 4.1.2.25), encoded by WP_014230757.1.
- 6-hydroxymethyl dihydropterin + ATP => 6-hydroxymethyl-dihydropterin pyrophosphate + AMP + H+ in the cytosol. 6-hydroxymethyl-dihydropterin pyrophosphokinase (EC 2.7.6.3), encoded by WP_014232935.1 or WP_065301942.1.
- GTP + 3 H2O => 2,5-Diamino-6-(ribosylamino)-4-(3H)-pyrimidinone 5'-phosphate + Formate + 2 H+ + Diphosphate in the cytosol. GTP cyclohydrolase II (25drapp) (EC 3.5.4.25), encoded by WP_020335545.1.
- 2,5-Diamino-6-(ribosylamino)-4-(3H)-pyrimidinone 5'-phosphate + H+ + H2O => 5-Amino-6-(5'-phosphoribosylamino)uracil + Ammonium in the cytosol. Diaminohydroxyphosphoribosylaminopryrimidine deaminase (25drapp) (EC 3.5.4.26), encoded by WP_014234077.1 or WP_065302036.1.
- 5-Amino-6-(5'-phosphoribosylamino)uracil + H+ + NADPH => 5-Amino-6-(5'-phosphoribitylamino)uracil + NADP+ in the cytosol. 5-amino-6-(5-phosphoribosylamino)uracil reductase (EC 1.1.1.193), encoded by WP_014234077.1 or WP_065302036.1.
- 5-Amino-6-(5'-phosphoribitylamino)uracil + H2O => 4-(1-D-Ribitylamino)-5-aminouracil + Phosphate in the cytosol. Pyrimidine phosphatase (EC 3.1.3.-), no gene assigned.
- ATP + GTP => AMP + Guanosine 3'-diphosphate 5'-triphosphate + H+ in the cytosol. GTP diphosphokinase (EC 2.7.6.5), encoded by WP_014232988.1 or WP_065302013.1.
- Guanosine 3'-diphosphate 5'-triphosphate + H2O => GTP + Diphosphate in the cytosol. Guanosine 3'-diphosphate 5'-triphosphate 3'-diphosphatase (EC 3.1.7.2), encoded by WP_014230559.1.
- Guanosine 3'-diphosphate 5'-triphosphate + H2O => H+ + Phosphate + Guanosine 3',5'-bis(diphosphate) in the cytosol. Guanosine-5'-triphosphate,3'-diphosphate diphosphatase (EC 3.6.1.40), encoded by WP_065296381.1 or WP_065303017.1.
- 4-Methyl-5-(2-hydroxyethyl)-thiazole + ATP => 4-Methyl-5-(2-phosphoethyl)-thiazole + ADP + H+ in the cytosol. Hydroxyethylthiazole kinase (EC 2.7.1.50), encoded by WP_065303217.1.
- 4-Amino-5-hydroxymethyl-2-methylpyrimidine + ATP => 4-Amino-2-methyl-5-phosphomethylpyrimidine + ADP + H+ in the cytosol. Hydroxymethylpyrimidine kinase (ATP) (EC 2.7.1.49), encoded by WP_014231105.1 or WP_020335114.1 or WP_065303992.1.
- Chorismate <=> Isochorismate in the cytosol. Isochorismate synthase (EC 5.4.4.2), encoded by WP_065302118.1 or WP_081280996.1.
- H2O + Isochorismate => 2,3-Dihydro-2,3-dihydroxybenzoate + Pyruvate in the cytosol. Isochorismatase (EC 3.3.2.1), encoded by WP_065302099.1.
- 2,3-Dihydro-2,3-dihydroxybenzoate + NAD+ <=> 2,3-Dihydroxybenzoate + H+ + NADH in the cytosol. 2,3-dihydro-2,3-dihydroxybenzoate dehydrogenase (EC 1.3.1.28), encoded by WP_065302096.1.
- 2,3-Dihydroxybenzoate + ATP + H+ => (2,3-Dihydroxybenzoyl)adenylate + Diphosphate in the cytosol. 2,3-dihydroxybenzoate adenylate synthase (EC 2.7.7.58), encoded by WP_065303067.1.
- 3 (2,3-Dihydroxybenzoyl)adenylate + 3 L-seryl-AMP => 6 AMP + Enterochelin + 9 H+ in the cytosol. Enterochelin synthase, encoded by WP_065302102.1.
- 3 (2,3-Dihydroxybenzoyl)adenylate + 3 L-seryl-AMP => 6 AMP + Enterochelin + 6 H+ in the cytosol. Enterochelin synthase, encoded by WP_065302102.1.
- H+ + Octanoyl-ACP (n-C8:0ACP) => Acyl carrier protein + Octanoate (protein bound) in the cytosol. Lipoyl(octanoyl) transferase, encoded by WP_014231043.1.
- 3-Methyl-2-oxobutanoate + H2O + 5,10-Methylenetetrahydrofolate => 2-Dehydropantoate + 5,6,7,8-Tetrahydrofolate in the cytosol. 3-methyl-2-oxobutanoate hydroxymethyltransferase (EC 2.1.2.11), encoded by WP_020333937.1.
- 2-Dehydropantoate + H+ + NADPH => NADP+ + (R)-Pantoate in the cytosol. 2-dehydropantoate 2-reductase (EC 1.1.1.169), encoded by WP_014230444.1 or WP_065302417.1 or WP_065302794.1.
- H2O + NAD+ => AMP + 2 H+ + NMN in the cytosol. NAD diphosphatase (EC 3.6.1.9), encoded by WP_065302077.1 or WP_065302989.1.
- ATP + NAD+ => ADP + H+ + NADP+ in the cytosol. NAD kinase (EC 2.7.1.23), encoded by WP_014230981.1.
- ATP + Deamino-NAD+ + Ammonium => AMP + H+ + NAD+ + Diphosphate in the cytosol. NAD synthase (nh3) (EC 6.3.1.5), encoded by WP_065298221.1 or WP_065303429.1 or WP_081281008.1.
- H2O + NMN => Phosphate + N Ribosylnicotinamide C11H15N2O5 in the extracellular space. Nmn hydrolysis (EC 3.1.3.5), encoded by WP_014232353.1 or WP_014233128.1.
- H2O + Nicotinamide => Nicotinate + Ammonium in the cytosol. Nicotinamidase (EC 3.5.1.19), encoded by WP_065297885.1.
- ATP + H2O + Nicotinate + 5-Phospho-alpha-D-ribose 1-diphosphate => ADP + Nicotinate D-ribonucleotide + Phosphate + Diphosphate in the cytosol. Nicotinic acid mononucleotide pyrophosphorylase (EC 6.3.4.21), encoded by WP_065304007.1.
- ATP + H+ + Octanoate (n-C8:0) => AMP + Octanoate (protein bound) + Diphosphate in the cytosol. Octanoate non-lipoylated apo domain ligase, encoded by WP_014232863.1.
- ATP + Pyridoxamine => ADP + H+ + Pyridoxamine 5'-phosphate in the cytosol. Pyridoxamine kinase (EC 2.7.1.35), encoded by WP_065303992.1.
- ATP + H+ + L-Serine <=> Diphosphate + L-seryl-AMP in the cytosol. (L-seryl)adenylate synthase, encoded by WP_065302100.1.
- ATP + Thiamin => ADP + H+ + Thiamin monophosphate in the cytosol. Thiamine kinase (EC 2.7.1.89), encoded by WP_020332842.1.
- S-Adenosyl-L-methionine + NADPH + L-Tyrosine => P-Cresol + 5'-Deoxyadenosine + Dehydroglycine + H+ + L-Methionine + NADP+ in the cytosol. Tyrosine lyase (EC 4.1.99.19), encoded by WP_024372573.1.

Genes: WP_065296869.1, WP_014230833.1, WP_065301969.1, WP_014230819.1, WP_065297082.1, WP_065299937.1, WP_014233193.1, WP_065302573.1, WP_014231041.1, WP_065303555.1, WP_065296104.1, WP_014230655.1, WP_014235069.1, WP_020333407.1, WP_014234077.1, WP_065302036.1, WP_065296693.1, WP_014233002.1, WP_065303366.1, WP_065296822.1, WP_065302507.1, WP_014231463.1, WP_014232502.1, WP_065302053.1, WP_020334038.1, WP_014232530.1, WP_065303095.1, WP_020333539.1, WP_065301824.1, WP_065303111.1, WP_014231011.1, WP_014233750.1, WP_020335545.1, WP_065302096.1, WP_065303067.1, WP_014230714.1, WP_065302713.1, WP_014230656.1, WP_014231234.1, WP_014231359.1, WP_014230757.1, WP_065302837.1, WP_065302039.1, WP_020335931.1, WP_065302631.1, WP_005381953.1, WP_014233353.1, WP_065302495.1, WP_065303806.1, WP_014230810.1, WP_065302868.1, WP_014230444.1, WP_065302417.1, WP_065302794.1, WP_065302773.1, WP_065302038.1, WP_014232584.1, WP_014233020.1, WP_065303006.1, WP_065302102.1, WP_014233344.1, WP_014233128.1, WP_014233129.1, WP_020335086.1, WP_065302080.1, WP_014230866.1, WP_014233684.1, WP_065303373.1, WP_014232904.1, WP_014230559.1, WP_014232988.1, WP_065300190.1, WP_020333322.1, WP_065302061.1, WP_065302858.1, WP_020336250.1, WP_065302552.1, WP_065302894.1, WP_014233818.1, WP_065296381.1, WP_065303017.1, WP_065302013.1, WP_065297520.1, WP_065303702.1, WP_065303849.1, WP_065303217.1, WP_065303014.1, WP_014231105.1, WP_020335114.1, WP_065303992.1, WP_014232935.1, WP_065301942.1, WP_014230929.1, WP_014230930.1, WP_014234012.1, WP_065303477.1, WP_065303013.1, WP_014230931.1, WP_065302118.1, WP_081280996.1, WP_065302099.1, WP_065297896.1, WP_014231043.1, WP_014231042.1, WP_014230940.1, WP_014233608.1, WP_014231139.1, WP_065301973.1, WP_014232982.1, WP_014232983.1, WP_020335669.1, WP_020333937.1, WP_014232531.1, WP_020335667.1, WP_065302797.1, WP_065303365.1, WP_065302077.1, WP_065302989.1, WP_014230981.1, WP_065298221.1, WP_065303429.1, WP_081281008.1, WP_065304007.1, WP_014232353.1, WP_065297885.1, WP_065302863.1, WP_014233705.1, WP_014230710.1, WP_014232863.1, WP_065302230.1, WP_065303016.1, WP_065296106.1, WP_065302119.1, WP_065302859.1, WP_014235106.1, WP_065303370.1, WP_014232992.1, WP_065299089.1, WP_065302716.1, WP_065297508.1, WP_031779279.1, WP_065301838.1, WP_065301793.1, WP_065302054.1, WP_065301843.1, WP_065297529.1, WP_020332896.1, WP_065303786.1, WP_014231012.1, WP_065296816.1, WP_020333699.1, WP_065302100.1, WP_065300639.1, WP_065302120.1, WP_014230680.1, WP_065303567.1, WP_065302121.1, WP_020336155.1, WP_020333701.1, WP_014232806.1, WP_024372573.1, WP_065302040.1, WP_065303029.1, WP_065303115.1, WP_065303030.1, WP_020332842.1, WP_065303031.1, WP_065303216.1, WP_014232761.1, WP_014233342.1, WP_014233341.1, WP_020334704.1